Francisella tularensis subsp. tularensis Schu 4 SEED model (ModelSEED/ProjectNotebooks): genome-scale metabolic model of Francisella tularensis subsp. tularensis SCHU S4
File Francisella tularensis subsp. tularensis Schu 4.xml in the GitHub repository ModelSEED/ProjectNotebooks.

The model has 863 reactions, 905 metabolites and 496 genes. Metabolites by compartment: cytosol 772, extracellular 133.

Subsystems (reactions, genes):
- Reactions with no subsystem: 435, 270
- Exchange and demand reactions: 67, 0
- Fatty Acid Biosynthesis FASII: 32, 11
- pyrimidine conversions: 28, 13
- Purine conversions: 18, 11
- KDO2-Lipid A biosynthesis: 13, 14
- TCA Cycle: 13, 13
- Folate Biosynthesis: 12, 9
- De Novo Purine Biosynthesis: 12, 11
- Mevalonate Branch of Isoprenoid Biosynthesis: 9, 7
- Coenzyme A Biosynthesis: 9, 8
- Heme and Siroheme Biosynthesis: 9, 8
- Tryptophan synthesis: 8, 6
- n-Phenylalkanoic acid degradation: 8, 3
- Riboflavin, FMN and FAD metabolism: 8, 5
- Common Pathway For Synthesis of Aromatic Compounds (DAHP synthase to chorismate): 7, 9
- NAD and NADP cofactor biosynthesis global: 7, 6
- Ubiquinone Biosynthesis: 6, 7
- Pyridoxin (Vitamin B6) Biosynthesis: 6, 5
- Deoxyribose and Deoxynucleoside Catabolism: 6, 4
- Pterin biosynthesis: 6, 2
- Polyamine Metabolism: 6, 7
- Glycerol and Glycerol-3-phosphate Uptake and Utilization: 6, 5
- Branched-Chain Amino Acid Biosynthesis: 5, 4
- Glutamine, Glutamate, Aspartate and Asparagine Biosynthesis: 5, 9
- Isoleucine degradation: 5, 4
- Glycolysis and Gluconeogenesis: 5, 5
- Pentose phosphate pathway: 4, 3
- Biotin biosynthesis: 4, 4
- Pyruvate metabolism I: anaplerotic reactions, PEP: 4, 4
- Formaldehyde assimilation: Ribulose monophosphate pathway: 4, 3
- MLST: 4, 3
- Sialic Acid Metabolism: 3, 2
- Pyruvate metabolism II: acetyl-CoA, acetogenesis from pyruvate: 3, 3
- Sucrose utilization: 3, 2
- Proline Synthesis: 3, 2
- Isoprenoid Biosynthesis: 3, 2
- Serine Biosynthesis: 3, 3
- Glycine cleavage system: 3, 6
- Methionine Biosynthesis: 3, 3
- Methylglyoxal Metabolism: 3, 3
- Sucrose Metabolism: 3, 2
- Proline, 4-hydroxyproline uptake and utilization: 3, 1
- Inositol catabolism: 2, 1
- Butanol Biosynthesis: 2, 2
- dTDP-rhamnose synthesis: 2, 2
- Alanine biosynthesis: 2, 2
- Threonine degradation: 2, 2
- D-ribose utilization: 2, 2
- Carotenoids: 2, 2
- Valine degradation: 2, 2
- Lysine degradation: 2, 2
- Lactose and Galactose Uptake and Utilization: 2, 2
- Mannose Metabolism: 2, 2
- Protection from Reactive Oxygen Species: 2, 2
- Threonine and Homoserine Biosynthesis: 2, 2
- Glutathione synthesis: 2, 2
- Menaquinone and Phylloquinone Biosynthesis: 2, 2
- Chitin and N-acetylglucosamine utilization: 2, 2
- Fermentations: Mixed acid: 1, 1
- Acetyl-CoA fermentation to Butyrate: 1, 1
- Pyruvate Alanine Serine Interconversions: 1, 1
- Methicillin resistance in Staphylococci: 1, 1
- Arginine and Ornithine Degradation: 1, 1
- Nudix proteins (nucleoside triphosphate hydrolases): 1, 1
- Threonine anaerobic catabolism gene cluster: 1, 1
- Thiamin biosynthesis: 1, 1
- N-linked Glycosylation in Bacteria: 1, 2
- Di-Inositol-Phosphate biosynthesis: 1, 1
- Leucine Degradation and HMG-CoA Metabolism: 1, 1
- Phenylalanine synthesis: 1, 1
- One-carbon metabolism by tetrahydropterines: 1, 1
- Inorganic Sulfur Assimilation: 1, 1
- Lysine Biosynthesis DAP Pathway: 1, 1
- LOS core oligosaccharide biosynthesis: 1, 1
- Calvin-Benson cycle: 1, 1
- Siderophore enterobactin biosynthesis and ferric enterbactin transport: 1, 1
- Serine-glyoxylate cycle: 1, 1
- Propanediol utilization: 1, 1
- Respiratory dehydrogenases 1: 1, 1
- tRNA processing: 1, 5
- Succinate dehydrogenase: 1, 4
- Glu-tRNA(Gln) transamidation: 1, 1
- Glycolate, glyoxylate interconversions: 1, 1
- Chorismate Synthesis: 1, 2
- tRNA modification Archaea Henri: 1, 1

Biomass reaction Biomass: 40 H2O + 40 ATP + 3.87327e-06 NAD + 3.46033e-06 NADP + 3.35616e-06 CoA + 1.45688e-05 PPi + 3.27472e-06 FAD + 1.04232e-05 Pyridoxal phosphate + 6.42632e-06 S-Adenosyl-L-methionine + 7.4107e-06 AMP + 4.17606e-06 Heme + 4.662e-05 Mn2+ + 5.81429e-06 GDP + 3.94477e-05 Zn2+ + 4.93097e-06 GTP + 8.37942e-06 GSH + 7.96305e-06 CMP + 2.67094e-05 Sulfate + 5.34188e-06 CTP + 4.07e-05 Cu2+ + 6.41026e-05 Ca2+ + 5.78804e-06 Tetrahydrofolate + 6.39427e-06 CDP + 7.32601e-05 Cl- + 2.849e-05 Putrescine + 7.08316e-06 GMP + 4.34594e-05 Co2+ + 5.44395e-06 10-Formyltetrahydrofolate + 6.57462e-05 K+ + 6.81942e-06 Riboflavin + 0.000106838 Mg + 1.7325e-05 Spermidine + 5.61073e-06 5-Methyltetrahydrofolate + 6.76407e-05 Bactoprenyl diphosphate + 4.57875e-05 Fe2+ + 4.57875e-05 fe3 + 0.025 DNA + 0.05 mRNA + 0.5 Protein + 7.18236e-06 ACP + 1.49844e-05 core oligosaccharide lipid A + 1.11557e-05 phosphatidylethanolamine dioctadecanoyl + 1.0725e-05 Phosphatidylglycerol dioctadecanoyl + 3.53182e-06 Ubiquinone-8 + 3.15338e-05 Peptidoglycan polymer (n subunits) + 1.15902e-05 Diisoheptadecanoylphosphatidylethanolamine + 1.15902e-05 Dianteisoheptadecanoylphosphatidylethanolamine + 1.11259e-05 Diisoheptadecanoylphosphatidylglycerol + 1.11259e-05 Dianteisoheptadecanoylphosphatidylglycerol + 5.69995e-06 Stearoylcardiolipin (B. subtilis) + 5.92698e-06 Isoheptadecanoylcardiolipin (B. subtilis) + 5.92698e-06 Anteisoheptadecanoylcardiolipin (B. subtilis) => 40 ADP + 40 Phosphate + 40 H+ + Biomass + 7.18236e-06 apo-ACP + 3.15338e-05 Peptidoglycan polymer (n-1 subunits)